Glycolysis / Gluconeogenesis in Chlamydia psittaci 02DC15
Subsystem of Path2Models BMID000000142351, a genome-scale metabolic model of Chlamydia psittaci 02DC15. It holds 22 reactions and 19 genes.
The model assigns no subsystems; reactions are grouped by the KEGG pathway of their KEGG reaction, so a group may be only a fragment of its pathway. Arrows are two-way because the pipeline did not curate directions.

reaction | equation | compartment | EC | gene rule | PMID
D-fructose-1,6-bisphosphate D-glyceraldehyde-3-phosphate-lyase (glycerone-phosphate-forming) | D-fructofuranose 1,6-bisphosphate(4-) ⇌ D-glyceraldehyde 3-phosphate + glycerone phosphate | intracellular | 4.1.2.13 | CPS0B_0543 | -
D-glyceraldehyde-3-phosphate:NAD+ oxidoreductase (phosphorylating) | H(+) + NADH(2-) + 3-phosphonato-D-glyceroyl phosphate(4-) ⇌ D-glyceraldehyde 3-phosphate + NAD(+) + phosphate | intracellular | 1.2.1.12, 1.2.1.13, 1.2.1.59 | CPS0B_0131 | -
D-glyceraldehyde-3-phosphate aldose-ketose-isomerase | glycerone phosphate ⇌ D-glyceraldehyde 3-phosphate | intracellular | 5.3.1.1 | CPS0B_0344 | -
D-glyceraldehyde-3-phosphate:NADP+ oxidoreductase (phosphorylating) | H(+) + 3-phosphonato-D-glyceroyl phosphate(4-) + NADPH ⇌ NADP(+) + D-glyceraldehyde 3-phosphate + phosphate | intracellular | 1.2.1.13, 1.2.1.59 | CPS0B_0131 | -
enzyme N6-(dihydrolipoyl)lysine:NAD+ oxidoreductase | H(+) + NADH(2-) + Enzyme N6-(lipoyl)lysine ⇌ dihydrolipoylprotein + NAD(+) | intracellular | 1.8.1.4 | CPS0B_0998 or CPS0B_0246 or CPS0B_0459 or CPS0B_0460 or CPS0B_0361 or CPS0B_0520 or CPS0B_0521 or CPS0B_0522 | -
acetyl-CoA:enzyme N6-(dihydrolipoyl)lysine S-acetyltransferase | dihydrolipoylprotein + acetyl-CoA(4-) ⇌ CoA + [Dihydrolipoyllysine-residue acetyltransferase] S-acetyldihydrolipoyllysine | intracellular | 2.3.1.12 | CPS0B_0520 or CPS0B_0521 or CPS0B_0522 or CPS0B_0998 | -
R03270 | H(+) + [Dihydrolipoyllysine-residue acetyltransferase] S-acetyldihydrolipoyllysine + Thiamine diphosphate ⇌ 2-Hydroxyethyl-ThPP + Enzyme N6-(lipoyl)lysine | intracellular | 1.2.4.1 | CPS0B_0521 or CPS0B_0522 or CPS0B_0520 or CPS0B_0998 | -
pyruvate:thiamin diphosphate acetaldehydetransferase (decarboxylating) | H(+) + H(+) + pyruvate + Thiamine diphosphate ⇌ CO(2) + 2-Hydroxyethyl-ThPP | intracellular | 1.2.4.1, 2.2.1.6, 4.1.1.1 | CPS0B_0521 or CPS0B_0522 or CPS0B_0520 or CPS0B_0998 | -
GTP:oxaloacetate carboxy-lyase (adding GTP;phosphoenolpyruvate-forming) | H(+) + oxaloacetate + GTP ⇌ CO(2) + GDP(2-) + phosphoenolpyruvate | intracellular | 4.1.1.32 | CPS0B_0979 | -
ITP:oxaloacetate carboxy-lyase (adding ITP; phosphoenolpyruvate-forming) | H(+) + CO(2) + phosphoenolpyruvate + IDP ⇌ ITP(3-) + oxaloacetate | intracellular | 4.1.1.32, 4.1.1.49 | CPS0B_0979 | -
ATP:oxaloacetate carboxy-lyase (transphosphorylating;phosphoenolpyruvate-forming) | CO(2) + ADP + phosphoenolpyruvate ⇌ ATP + oxaloacetate | intracellular | 4.1.1.49 | CPS0B_0979 | -
pyruvate:ferredoxin 2-oxidoreductase (CoA-acetylating) | H(+) + CO(2) + reduced ferredoxin + acetyl-CoA(4-) ⇌ CoA + oxidized ferredoxin + pyruvate | intracellular | 1.2.7.-, 1.2.7.1 | CPS0B_0520 or CPS0B_0521 or CPS0B_0522 or CPS0B_0998 | -
ATP:pyruvate 2-O-phosphotransferase | pyruvate + ATP ⇌ H(+) + ADP + phosphoenolpyruvate | intracellular | 2.7.1.40 | CPS0B_0727 or CPS0B_0137 | -
2-phospho-D-glycerate hydro-lyase (phosphoenolpyruvate-forming) | H2O + phosphoenolpyruvate ⇌ 2-phospho-D-glycerate | intracellular | 4.2.1.11 | CPS0B_1029 | -
2-Phospho-D-glycerate 2,3-phosphomutase | 3-phospho-D-glycerate ⇌ 2-phospho-D-glycerate | intracellular | 5.4.2.1, 5.4.2.4 | CPS0B_0967 | -
ATP:D-fructose-6-phosphate 1-phosphotransferase | H(+) + D-fructofuranose 1,6-bisphosphate(4-) + ADP ⇌ ATP + beta-D-fructofuranose 6-phosphate(2-) | intracellular | 2.7.1.11 | CPS0B_0654 | -
alpha-D-Glucose 6-phosphate ketol-isomerase | beta-D-fructofuranose 6-phosphate(2-) ⇌ alpha-D-glucose 6-phosphate(2-) | intracellular | 5.3.1.9 | CPS0B_0789 | -
alpha-D-Glucose 6-phosphate ketol-isomerase | alpha-D-glucose 6-phosphate(2-) ⇌ beta-D-glucose 6-phosphate(2-) | intracellular | 5.1.3.15, 5.3.1.9 | CPS0B_0789 | -
D-glucose-6-phosphate aldose-ketose-isomerase | beta-D-fructofuranose 6-phosphate(2-) ⇌ beta-D-glucose 6-phosphate(2-) | intracellular | 5.3.1.9 | CPS0B_0789 | -
D-Fructose-1,6-bisphosphate 1-phosphohydrolase | H2O + D-fructofuranose 1,6-bisphosphate(4-) ⇌ beta-D-fructofuranose 6-phosphate(2-) + phosphate | intracellular | 3.1.3.11 | CPS0B_0654 | -
ADP:D-fructose-6-phosphate 1-phosphotransferase | H(+) + AMP + D-fructofuranose 1,6-bisphosphate(4-) ⇌ ADP + beta-D-fructofuranose 6-phosphate(2-) | intracellular | 2.7.1.146 | CPS0B_0654 | -
ATP:3-phospho-D-glycerate 1-phosphotransferase | 3-phosphonato-D-glyceroyl phosphate(4-) + ADP ⇌ 3-phospho-D-glycerate + ATP | intracellular | 2.7.2.3 | CPS0B_0075 | -